Phenylalanine metabolism in Homo sapiens
Subsystem of Th17_Cell_SpecificModel (HelikarLab/COMO), a genome-scale metabolic model of Homo sapiens. It holds 15 reactions and 7 genes.

- 3-(3-Hydroxy-Phenyl)Propionate + H+ + NADPH + Oxygen → 3-(3-Hydroxy-Phenyl)Propionate Hydroxy Derivative + H2O + NADP+ in the cytoplasm. Hydroxylation of 3- (3-Hydroxyphenyl)Propionate (EC 3.1.1.4), no gene assigned. The findings demonstrate that most of the flavonoids studied become glucuronidated on absorption through the jejunum (and ileum), and this occurs after first being deglycosylated in the case of administered natural flavonoid glycosides [49]. The understanding of the biotransformation of flavonoids in the small intestine and the liver and that of their absorbed colonic metabolites is crucial for their bioactivity. The most common routes of metabolism are likely to be oxidation, reduction or hydrolysis, followed by conjugation reactions, or several competing pathways. Conjugation of hydroxyl gro
- 3-(3-Hydroxy-Phenyl)Propionate Hydroxy Derivative + Uridine-5'-Diphosphate-Glucuronate → 3-(3-Hydroxy-Phenyl)Propionate Hydroxy Derivative Glucuronide + H+ + Uridine Diphosphate in the cytoplasm. Glucuronidation of 3- (3-Hydroxyphenyl)Propionate Hydroxy Derivative, no gene assigned. The findings demonstrate that most of the flavonoids studied become glucuronidated on absorption through the jejunum (and ileum), and this occurs after first being deglycosylated in the case of administered natural flavonoid glycosides [49]. The understanding of the biotransformation of flavonoids in the small intestine and the liver and that of their absorbed colonic metabolites is crucial for their bioactivity. The most common routes of metabolism are likely to be oxidation, reduction or hydrolysis, followed by conjugation reactions, or several competing pathways. Conjugation of hydroxyl gro
- H2O + Oxygen + L-Tyrosine → 3-(4-Hydroxyphenyl)Pyruvate + Hydrogen Peroxide + Ammonium in the cytoplasm. L-Tyrosine:Oxygen Oxidoreductase (Deaminating) (EC 1.4.3.2), encoded by IL4I1.
- 3-(4-Hydroxyphenyl)Pyruvate + H+ + NADH → 3-(4-Hydroxyphenyl)Lactate + NAD+ in the cytoplasm. (R)-4-Hydroxyphenyllactate Dehydrogenase (EC 1.1.1.222, 1.1.1.237), no gene assigned.
- Trans-4-Coumarate + ATP + CoA → AMP + P-Coumaroyl Coenzyme A + Diphosphate in the cytoplasm. 4-Coumarate:Coa Ligase (AMP-Forming) (EC 6.2.1.12), no gene assigned.
- CoA + P-Coumaroyl Coenzyme A + H2O + NAD+ → 4-Hydroxybenzoyl Coenzyme A + Acetyl Coenzyme A + H+ + NADH in the cytoplasm. HMR 6785 (EC 2.7.1.-), no gene assigned.
- 4-Hydroxybenzoyl Coenzyme A + H2O → 4-Hydroxybenzoate + CoA + H+ in the cytoplasm. 4-Hydroxybenzoyl Coenzyme A Hydrolase (EC 3.1.2.23), no gene assigned.
- 3,5-Diiodo-L-Thyronine + 3'-Phosphoadenylyl Sulfate → 3,5-Diiodo-L-Thyronine 4-O-Sulfate + H+ + Adenosine 3,5-Bismonophosphate in the cytoplasm. HMR 6844 (EC 2.8.2.-), encoded by SULT1B1 or SULT1C2 or SULT1A3.
- 3-Monoiodo-L-Thyronine + 3'-Phosphoadenylyl Sulfate → 3-Monoiodo-L-Thyronine 4-O-Sulfate + H+ + Adenosine 3,5-Bismonophosphate in the cytoplasm. HMR 6850 (EC 2.8.2.-), encoded by SULT1B1 or SULT1C2 or SULT1A3.
- 2-Carboxy-2,3-Dihydro-5,6-Dihydroxyindole + L-Dopaquinone ⇌ L-Dopa + L-Dopachromate in the cytoplasm. HMR 6876, no gene assigned.
- ATP + CoA + Phenylacetate → AMP + Phenylacetyl Coenzyme A + Diphosphate in the cytoplasm. Phenylacetate Coenzyme A Ligase (EC 6.2.1.30), no gene assigned.
- L-Glutamine + Phenylacetyl Coenzyme A → CoA + (2S)-4-Carbamoyl-2-(2-Phenylacetamido)Butanoate in the cytoplasm. Phenylacetyl Coenzyme A:L-Glutamine Alpha-N-Phenylacetyltransferase (EC 2.3.1.14), no gene assigned.
- 2-Oxoglutarate + L-Phenylalanine ⇌ L-Glutamate + Keto-Phenylpyruvate in the cytoplasm. Phenylalanine Transaminase (EC 2.6.1.58), encoded by GOT1.
- NAD+ + Phenyllactate ⇌ H+ + NADH + Keto-Phenylpyruvate in the cytoplasm. Formation of Phenyl-Lactate (EC 1.1.1.28), no gene assigned. L-3-Phenyllactic acid (or PLA) is a chiral aromatic compound involved in phenylalanine metabolism. It is likely produced from phenylpyruvate via the action of lactate dehydrogenase. The D-form of this organic acid is typically derived from bacterial sources while the L-form is almost certainly endogenous. Levels of phenyllactate are normally very low in blood or urine. High levels of PLA in the urine or blood are often indicative of phenylketonuria (PKU) and hyperphenylalaninemia (HPA).
- 2-Oxoglutarate + L-Phenylalanine ⇌ L-Glutamate + Keto-Phenylpyruvate in the mitochondrion. Phenylalanine Transaminase, Mitochondrial (EC 2.6.1.58), encoded by TAT or GOT2.

Genes: IL4I1, SULT1B1, SULT1C2, SULT1A3, GOT1, TAT, GOT2